One subsystem of SRR9274739.asm1 (Gibbons-Lab/2021_microbiome_course_data), a genome-scale metabolic model of an organism or community that the file does not name: 226 reactions and 72 genes (part 1 of 2).
The model file names no subsystems; reactions are grouped by the subsystem or pathway that their identifiers have in BiGG, VMH, KEGG or MetaCyc, so a group may be only a fragment of its pathway.

- 1,2-Diacyl-sn-glycerol (didodecanoyl, n-C12:0) [periplasm] → 1,2-Diacyl-sn-glycerol (didodecanoyl, n-C12:0) [cytosol]. 1,2 diacylglycerol transport via flipping (periplasm to cytoplasm, n-C12:0), no gene assigned.
- 1,2-Diacyl-sn-glycerol (ditetradecanoyl, n-C14:0) [periplasm] → 1,2-Diacyl-sn-glycerol (ditetradecanoyl, n-C14:0) [cytosol]. 1,2 diacylglycerol transport via flipping (periplasm to cytoplasm, n-C14:0), no gene assigned.
- 1,2-Diacyl-sn-glycerol (ditetradec-7-enoyl, n-C14:1) [periplasm] → 1,2-Diacyl-sn-glycerol (ditetradec-7-enoyl, n-C14:1) [cytosol]. 1,2 diacylglycerol transport via flipping (periplasm to cytoplasm, n-C14:1), no gene assigned.
- 1,2-Diacyl-sn-glycerol (dihexadecanoyl, n-C16:0) [periplasm] → 1,2-Diacyl-sn-glycerol (dihexadecanoyl, n-C16:0) [cytosol]. 1,2 diacylglycerol transport via flipping (periplasm to cytoplasm, n-C16:0), no gene assigned.
- 1,2-Diacyl-sn-glycerol (dihexadec-9-enoyl, n-C16:1) [periplasm] → 1,2-Diacyl-sn-glycerol (dihexadec-9-enoyl, n-C16:1) [cytosol]. 1,2 diacylglycerol transport via flipping (periplasm to cytoplasm, n-C16:1), no gene assigned.
- 1,2-Diacyl-sn-glycerol (dioctadecanoyl, n-C18:0) [periplasm] → 1,2-Diacyl-sn-glycerol (dioctadecanoyl, n-C18:0) [cytosol]. 1,2 diacylglycerol transport via flipping (periplasm to cytoplasm, n-C18:0), no gene assigned.
- 1,2-Diacyl-sn-glycerol (dioctadec-11-enoyl, n-C18:1) [periplasm] → 1,2-Diacyl-sn-glycerol (dioctadec-11-enoyl, n-C18:1) [cytosol]. 1,2 diacylglycerol transport via flipping (periplasm to cytoplasm, n-C18:1), no gene assigned.
- 2,5-diketo-D-gluconate [periplasm] + H+ [periplasm] → 2,5-diketo-D-gluconate [cytosol] + H+ [cytosol]. 2 5 diketo D gluconate transport via proton symport  reversible  periplasm, no gene assigned.
- 2-tetradec-7-enoyl-sn-glycerol 3-phosphate [periplasm] → 2-tetradec-7-enoyl-sn-glycerol 3-phosphate [cytosol]. 2-Acyl-sn-glycero-3-phosphatidate (n-C14:1) transporter via facilitated diffusion (periplasm), no gene assigned.
- 2-Acyl-sn-glycero-3-phosphoethanolamine (n-C12:0) [periplasm] → 2-Acyl-sn-glycero-3-phosphoethanolamine (n-C12:0) [cytosol]. 2-Acyl-sn-glycero-3-phosphoethanolamine (n-C12:0) transporter via facilitated diffusion (periplasm), no gene assigned.
- 2-Acyl-sn-glycero-3-phosphoethanolamine (n-C14:0) [periplasm] → 2-Acyl-sn-glycero-3-phosphoethanolamine (n-C14:0) [cytosol]. 2-Acyl-sn-glycero-3-phosphoethanolamine (n-C14:0) transporter via facilitated diffusion (periplasm), no gene assigned.
- 2-Acyl-sn-glycero-3-phosphoethanolamine (n-C14:1) [periplasm] → 2-Acyl-sn-glycero-3-phosphoethanolamine (n-C14:1) [cytosol]. 2-Acyl-sn-glycero-3-phosphoethanolamine (n-C14:1) transporter via facilitated diffusion (periplasm), no gene assigned.
- 2-Acyl-sn-glycero-3-phosphoethanolamine (n-C16:0) [periplasm] → 2-Acyl-sn-glycero-3-phosphoethanolamine (n-C16:0) [cytosol]. 2-Acyl-sn-glycero-3-phosphoethanolamine (n-C16:0) transporter via facilitated diffusion (periplasm), no gene assigned.
- 2-Acyl-sn-glycero-3-phosphoethanolamine (n-C16:1) [periplasm] → 2-Acyl-sn-glycero-3-phosphoethanolamine (n-C16:1) [cytosol]. 2-Acyl-sn-glycero-3-phosphoethanolamine (n-C16:1) transporter via facilitated diffusion (periplasm), no gene assigned.
- 2-Acyl-sn-glycero-3-phosphoethanolamine (n-C18:0) [periplasm] → 2-Acyl-sn-glycero-3-phosphoethanolamine (n-C18:0) [cytosol]. 2-Acyl-sn-glycero-3-phosphoethanolamine (n-C18:0) transporter via facilitated diffusion (periplasm), no gene assigned.
- 2-Acyl-sn-glycero-3-phosphoethanolamine (n-C18:1) [periplasm] → 2-Acyl-sn-glycero-3-phosphoethanolamine (n-C18:1) [cytosol]. 2-Acyl-sn-glycero-3-phosphoethanolamine (n-C18:1) transporter via facilitated diffusion (periplasm), no gene assigned.
- 2-Acyl-sn-glycero-3-phosphoglycerol (n-C12:0) [periplasm] → 2-Acyl-sn-glycero-3-phosphoglycerol (n-C12:0) [cytosol]. 2-Acyl-sn-glycero-3-phosphoglycerol (n-C12:0) transporter via facilitated diffusion (periplasm), no gene assigned.
- 2-Acyl-sn-glycero-3-phosphoglycerol (n-C14:0) [periplasm] → 2-Acyl-sn-glycero-3-phosphoglycerol (n-C14:0) [cytosol]. 2-Acyl-sn-glycero-3-phosphoglycerol (n-C14:0) transporter via facilitated diffusion (periplasm), no gene assigned.
- 2-Acyl-sn-glycero-3-phosphoglycerol (n-C14:1) [periplasm] → 2-Acyl-sn-glycero-3-phosphoglycerol (n-C14:1) [cytosol]. 2-Acyl-sn-glycero-3-phosphoglycerol (n-C14:1) transporter via facilitated diffusion (periplasm), no gene assigned.
- 2-Acyl-sn-glycero-3-phosphoglycerol (n-C16:0) [periplasm] → 2-Acyl-sn-glycero-3-phosphoglycerol (n-C16:0) [cytosol]. 2-Acyl-sn-glycero-3-phosphoglycerol (n-C16:0) transporter via facilitated diffusion (periplasm), no gene assigned.
- 2-Acyl-sn-glycero-3-phosphoglycerol (n-C16:1) [periplasm] → 2-Acyl-sn-glycero-3-phosphoglycerol (n-C16:1) [cytosol]. 2-Acyl-sn-glycero-3-phosphoglycerol (n-C16:1) transporter via facilitated diffusion (periplasm), no gene assigned.
- 2-Acyl-sn-glycero-3-phosphoglycerol (n-C18:0) [periplasm] → 2-Acyl-sn-glycero-3-phosphoglycerol (n-C18:0) [cytosol]. 2-Acyl-sn-glycero-3-phosphoglycerol (n-C18:0) transporter via facilitated diffusion (periplasm), no gene assigned.
- 2-Acyl-sn-glycero-3-phosphoglycerol (n-C18:1) [periplasm] → 2-Acyl-sn-glycero-3-phosphoglycerol (n-C18:1) [cytosol]. 2-Acyl-sn-glycero-3-phosphoglycerol (n-C18:1) transporter via facilitated diffusion (periplasm), no gene assigned.
- 2-Dehydro-D-gluconate [periplasm] + H+ [periplasm] → 2-Dehydro-D-gluconate [cytosol] + H+ [cytosol]. 2 ketogluconate transporter, no gene assigned.
- 3-Methylbutanoic acid [periplasm] + H+ [periplasm] → 3-Methylbutanoic acid [cytosol] + H+ [cytosol]. H+/Isovalerate symport (periplasm), no gene assigned.
- 4-Hydroxybenzoate [cytosol] + H+ [periplasm] → 4-Hydroxybenzoate [periplasm] + H+ [cytosol]. 4-hydroxybenzoate transport out via antiporter, encoded by k141_158_19.
- 4 Oxopentanoate [periplasm] + Sodium [periplasm] → 4 Oxopentanoate [cytosol] + Sodium [cytosol]. 4 Oxopentanoate transport via Na symport, no gene assigned.
- Acetaldehyde [periplasm] ⇌ Acetaldehyde [cytosol]. Acetaldehyde reversible transport (periplasm), spontaneous (no gene).
- N-Acetyl-D-glucosamine [periplasm] + Phosphoenolpyruvate [cytosol] → N-Acetyl-D-glucosamine 6-phosphate [cytosol] + Pyruvate [cytosol]. N-Acetyl-D-glucosamine transport via PEP:Pyr PTS  (periplasm), encoded by k141_154_63.
- Acetate [periplasm] + H+ [periplasm] → Acetate [cytosol] + H+ [cytosol]. Acetate transport out via proton symport (periplasm), no gene assigned.
- Adenine [periplasm] + H+ [periplasm] → Adenine [cytosol] + H+ [cytosol]. Adenine transport via proton symport (reversible) (periplasm), encoded by k141_107_18.
- Adenosine [periplasm] + H+ [periplasm] → Adenosine [cytosol] + H+ [cytosol]. Adenosine transport in via proton symport (periplasm), encoded by k141_0_21.
- 2-Aminoethylphosphonate [periplasm] + ATP [cytosol] + H2O [cytosol] → 2-Aminoethylphosphonate [cytosol] + ADP [cytosol] + H+ [cytosol] + Phosphate [cytosol]. AEP transport via ABC system periplasm, encoded by k141_33_6.
- D-Alanyl-D-alanine [periplasm] + ATP [cytosol] + H2O [cytosol] → ADP [cytosol] + D-Alanyl-D-alanine [cytosol] + H+ [cytosol] + Phosphate [cytosol]. D-alanyl-D-alanine (DalaDala) transport via ABC system (periplasm), encoded by k141_33_24.
- L-Alanine [periplasm] + ATP [cytosol] + H2O [cytosol] → ADP [cytosol] + L-Alanine [cytosol] + H+ [cytosol] + Phosphate [cytosol]. L-alanine transport via ABC system (periplasm), encoded by k141_33_8.
- L-Alanine [periplasm] + Sodium [periplasm] → L-Alanine [cytosol] + Sodium [cytosol]. L-alanine transport in via sodium symport (periplasm), encoded by k141_157_33.
- Ampicillin [periplasm] → Ampicillin [cytosol]. Ampicilin transport  periplasm, no gene assigned.
- L-Arabinose [periplasm] + ATP [cytosol] + H2O [cytosol] → ADP [cytosol] + L-Arabinose [cytosol] + H+ [cytosol] + Phosphate [cytosol]. L-arabinose transport via ABC system (periplasm) (EC 3.6.3.17), encoded by k141_5_133.
- L-Arabinose [periplasm] + H+ [periplasm] → L-Arabinose [cytosol] + H+ [cytosol]. L-arabinose transport via proton symport (periplasm), encoded by k141_88_6.
- Agmatine [cytosol] + L-Arginine [periplasm] ⇌ Agmatine [periplasm] + L-Arginine [cytosol]. Arginine/agmatine antiport (periplasm), no gene assigned.
- L-Arginine [periplasm] + ATP [cytosol] + H2O [cytosol] → ADP [cytosol] + L-Arginine [cytosol] + H+ [cytosol] + Phosphate [cytosol]. L-arginine transport via ABC system (periplasm) (EC 3.6.3.21), encoded by k141_0_25 or k141_33_6 or k141_5_15.
- Arsenite [cytosol] + Sodium [periplasm] → Arsenite [periplasm] + Sodium [cytosol]. Arsenite transporter via sodium antiport (periplasm), encoded by k141_78_24.
- L-Aspartate [periplasm] + ATP [cytosol] + H2O [cytosol] → ADP [cytosol] + L-Aspartate [cytosol] + H+ [cytosol] + Phosphate [cytosol]. L-aspartate transport via ABC system (periplasm) (EC 3.6.3.21), encoded by k141_0_25 or k141_33_6 or k141_5_15.
- L-Aspartate [periplasm] ⇌ L-Aspartate [cytosol]. L-aspartate uptake via facillitated diffusion, encoded by k141_49_36.
- L-Aspartate [periplasm] + Succinate [cytosol] ⇌ L-Aspartate [cytosol] + Succinate [periplasm]. Succinate:aspartate antiporter (periplasm), encoded by k141_16_28.
- Succinate [periplasm] ⇌ Succinate [cytosol]. Succinate transport via diffusion in (periplasm), encoded by k141_49_36.
- Fumarate [periplasm] + Succinate [cytosol] ⇌ Fumarate [cytosol] + Succinate [periplasm]. Succinate:fumarate antiporter (periplasm), encoded by k141_16_28.
- Fumarate [periplasm] ⇌ Fumarate [cytosol]. Fumarate transport via diffusion in (periplasm), encoded by k141_49_36.
- 3 H+ [periplasm] + Succinate [periplasm] → 3 H+ [cytosol] + Succinate [cytosol]. Succintate transport via proton symport (3 H) (periplasm), encoded by k141_16_28.
- L-Malate [periplasm] + Succinate [cytosol] ⇌ L-Malate [cytosol] + Succinate [periplasm]. Succinate:malate antiporter (periplasm), encoded by k141_16_28.
- Succinate [cytosol] + D-tartrate [periplasm] ⇌ Succinate [periplasm] + D-tartrate [cytosol]. Succinate:D-tartrate antiporter (periplasm), encoded by k141_16_28.
- D-tartrate [periplasm] ⇌ D-tartrate [cytosol]. D Tartrate facilitated transport periplasm, encoded by k141_27_32.
- L-Aspartate [periplasm] + 3 H+ [periplasm] → L-Aspartate [cytosol] + 3 H+ [cytosol]. L-asparate transport via proton symport (3 H) (periplasm), encoded by k141_16_28.
- Benzoate [periplasm] + H+ [periplasm] → Benzoate [cytosol] + H+ [cytosol]. Benzoate transport in via proton symport (periplasm), no gene assigned.
- ATP [cytosol] + Calcium [periplasm] + H2O [cytosol] → ADP [cytosol] + Calcium [cytosol] + H+ [cytosol] + Phosphate [cytosol]. Calcium transport via ABC system (periplasm) (EC 3.6.3.8), encoded by k141_20_16.
- ATP [cytosol] + Cys Gly [periplasm] + H2O [cytosol] → ADP [cytosol] + Cys Gly [cytosol] + H+ [cytosol] + Phosphate [cytosol]. L-Cysteinylglycine (Cys-Gly) transport via ABC system (periplasm), encoded by k141_33_24.
- ATP [cytosol] + Choline [periplasm] + H2O [cytosol] → ADP [cytosol] + Choline [cytosol] + H+ [cytosol] + Phosphate [cytosol]. Choline transport via ABC system (periplasm), encoded by k141_25_21 or (k141_25_21 and k141_25_22).
- Chloramphenicol [periplasm] → Chloramphenicol [cytosol]. Chloramphenicol transport via diffusion  periplasm to cytosol, no gene assigned.
- CO2 [periplasm] ⇌ CO2 [cytosol]. CO2 transporter via diffusion (periplasm), spontaneous (no gene).
- ATP [cytosol] + L-Carnitine [periplasm] + H2O [cytosol] → ADP [cytosol] + L-Carnitine [cytosol] + H+ [cytosol] + Phosphate [cytosol]. L-carnitine transport via ABC system (periplasm), encoded by k141_25_21 or (k141_25_21 and k141_25_22).
- ATP [cytosol] + Crotonobetaine [periplasm] + H2O [cytosol] → ADP [cytosol] + Crotonobetaine [cytosol] + H+ [cytosol] + Phosphate [cytosol]. Crotonobetaine transport via ABC system (periplasm), encoded by k141_25_21 and k141_25_22.
- Crotonobetaine [periplasm] + H+ [periplasm] ⇌ Crotonobetaine [cytosol] + H+ [cytosol]. Cronobetaine outward transport (H+ antiport), no gene assigned.
- ATP [cytosol] + Copper [periplasm] + H2O [cytosol] → ADP [cytosol] + Copper [cytosol] + H+ [cytosol] + Phosphate [cytosol]. Copper transport via ABC system (periplasm) (EC 3.6.3.4), encoded by k141_135_14 or k141_49_5.
- Cytidine [periplasm] + H+ [periplasm] → Cytidine [cytosol] + H+ [cytosol]. Cytidine transport in via proton symport (periplasm), encoded by k141_0_21.
- Carbon monoxide [periplasm] ⇌ Carbon monoxide [cytosol]. Co transport via diffusion (periplasm to cytosol), spontaneous (no gene).
- Deoxyadenosine [periplasm] + H+ [periplasm] → Deoxyadenosine [cytosol] + H+ [cytosol]. Deoxyadenosine transport in via proton symport (periplasm), encoded by k141_0_21.
- D-Alanine [periplasm] + ATP [cytosol] + H2O [cytosol] → ADP [cytosol] + D-Alanine [cytosol] + H+ [cytosol] + Phosphate [cytosol]. D-alanine transport via ABC peptide transporter, encoded by k141_60_29.
- Deoxycytidine [periplasm] + H+ [periplasm] → Deoxycytidine [cytosol] + H+ [cytosol]. Deoxycytidine transport in via proton symport (periplasm), encoded by k141_0_21.
- Deoxyguanosine [periplasm] + H+ [periplasm] → Deoxyguanosine [cytosol] + H+ [cytosol]. Deoxyguanosine transport in via proton symport (periplasm), encoded by k141_0_21.
- Deoxyinosine [periplasm] + H+ [periplasm] → Deoxyinosine [cytosol] + H+ [cytosol]. Deoxyinosine transport in via proton symport (periplasm), encoded by k141_0_21.
- Deoxyribose [periplasm] + H+ [periplasm] → Deoxyribose [cytosol] + H+ [cytosol]. Deoxy D ribose transport via proton symport periplasm, encoded by k141_51_28.
- Deoxyuridine [periplasm] + H+ [periplasm] → Deoxyuridine [cytosol] + H+ [cytosol]. Deoxyuridine transport in via proton symport (periplasm), encoded by k141_0_21.
- 1-deoxy-D-xylulose [periplasm] + H+ [periplasm] → 1-deoxy-D-xylulose [cytosol] + H+ [cytosol]. 1-deoxy-d-xyluose transport, no gene assigned.
- H+ [periplasm] + D-Lactate [periplasm] → H+ [cytosol] + D-Lactate [cytosol]. D-lactate transport via proton symport (periplasm), encoded by k141_16_105.
- Ethanolamine [periplasm] + H+ [periplasm] → Ethanolamine [cytosol] + H+ [cytosol]. Ethanolamine transport in via proton symport, encoded by k141_128_66.
- Ethanol [periplasm] ⇌ Ethanol [cytosol]. Ethanol reversible transport via diffusion (periplasm), spontaneous (no gene).
- ATP [cytosol] + Butyrate (n-C4:0) [periplasm] + CoA [cytosol] + H+ [periplasm] → AMP [cytosol] + Butanoyl-CoA [cytosol] + H+ [cytosol] + Diphosphate [cytosol]. Fatty-acid--CoA ligase (butanoate transport via vectoral Co-A coupling), no gene assigned.
- ATP [cytosol] + CoA [cytosol] + H+ [periplasm] + Pentanoate [periplasm] → AMP [cytosol] + H+ [cytosol] + Diphosphate [cytosol] + Pentanoyl-CoA [cytosol]. Fatty-acid--CoA ligase (pentanoate / valerate transport via vectoral Co-A coupling), encoded by k141_16_97 or k141_88_92.
- Formaldehyde [periplasm] ⇌ Formaldehyde [cytosol]. Formaldehyde transport via diffusion (periplasm), spontaneous (no gene).
- Iron (Fe3+) [periplasm] + GTP [cytosol] + H2O [cytosol] → Iron (Fe3+) [cytosol] + GDP [cytosol] + H+ [cytosol] + Phosphate [cytosol]. Iron (III) transport via ABC system (GTP) (periplasm), encoded by k141_16_2.
- ATP [cytosol] + Enterochelin [cytosol] + H2O [cytosol] → ADP [cytosol] + Enterochelin [periplasm] + H+ [cytosol] + Phosphate [cytosol]. Enterochelin transport2 via ABC system periplasm, encoded by k141_163_45.
- D-Fructose [periplasm] + Phosphoenolpyruvate [cytosol] → D-Fructose 6-phosphate [cytosol] + Pyruvate [cytosol]. Fructose transport via PEP:Pyr PTS (f6p generating) (periplasm), encoded by k141_154_63.
- D-Fructose [periplasm] + Phosphoenolpyruvate [cytosol] → D-Fructose 1-phosphate [cytosol] + Pyruvate [cytosol]. D-fructose transport via PEP:Pyr PTS (periplasm), encoded by k141_154_63.
- L-Fucose [periplasm] + H+ [periplasm] → L-Fucose [cytosol] + H+ [cytosol]. L-fucose transport via proton symport (periplasm), encoded by k141_115_12.
- Fumarate [periplasm] + 3 H+ [periplasm] → Fumarate [cytosol] + 3 H+ [cytosol]. Fumarate transport via proton symport (3 H) (periplasm), encoded by k141_16_28.
- D-Galactarate [periplasm] + H+ [periplasm] → D-Galactarate [cytosol] + H+ [cytosol]. D-galactarte transport via proton symport, reversible (periplasm), encoded by k141_82_9.
- ATP [cytosol] + D-Galactose [periplasm] + H2O [cytosol] → ADP [cytosol] + D-Galactose [cytosol] + H+ [cytosol] + Phosphate [cytosol]. D-galactose transport via ABC system (periplasm) (EC 3.6.3.17), encoded by k141_82_23.
- D-Galactose [periplasm] + H+ [periplasm] → D-Galactose [cytosol] + H+ [cytosol]. D-galactose transport in via proton symport (periplasm), encoded by k141_88_6.
- ATP [cytosol] + D-Glucose [periplasm] + H2O [cytosol] → ADP [cytosol] + D-Glucose [cytosol] + H+ [cytosol] + Phosphate [cytosol]. D-glucose transport via ABC system (periplasm) (EC 3.6.3.17), encoded by k141_0_25 or k141_82_23.
- D-Glucose [periplasm] + Phosphoenolpyruvate [cytosol] → D-Glucose 6-phosphate [cytosol] + Pyruvate [cytosol]. D-glucose transport via PEP:Pyr PTS (periplasm), encoded by k141_154_63.
- D-Glucose [periplasm] + H+ [periplasm] → D-Glucose [cytosol] + H+ [cytosol]. D-glucose transport in via proton symport (periplasm), encoded by k141_5_237 or k141_88_6.
- ATP [cytosol] + L-Glutamine [periplasm] + H2O [cytosol] → ADP [cytosol] + L-Glutamine [cytosol] + H+ [cytosol] + Phosphate [cytosol]. L-glutamine transport via ABC system (periplasm) (EC 3.6.3.21), encoded by k141_2_47 or k141_5_15.
- 4-Aminobutanoate [cytosol] + L-Glutamate [periplasm] ⇌ 4-Aminobutanoate [periplasm] + L-Glutamate [cytosol]. 4-aminobutyrate/glutamate antiport (periplasm), encoded by k141_5_60.
- ATP [cytosol] + L-Glutamate [periplasm] + H2O [cytosol] → ADP [cytosol] + L-Glutamate [cytosol] + H+ [cytosol] + Phosphate [cytosol]. L-glutamate transport via ABC system (periplasm) (EC 3.6.3.21), encoded by k141_0_25 or k141_33_6 or k141_5_15.
- D-Glyceraldehyde [periplasm] ⇌ D-Glyceraldehyde [cytosol]. Glyceraldehyde facilitated diffusion (periplasm), encoded by k141_71_2.
- Glycolate [periplasm] + H+ [periplasm] → Glycolate [cytosol] + H+ [cytosol]. Glycolate transport via proton symport, reversible (periplasm), encoded by k141_16_105.
- Glycerol [cytosol] ⇌ Glycerol [periplasm]. Glycerol transport via channel (periplasm), encoded by k141_71_2 (can also be spontaneous).
- Guanosine [periplasm] + H+ [periplasm] → Guanosine [cytosol] + H+ [cytosol]. Guanosine transport in via proton symport (periplasm), encoded by k141_0_21.
- ATP [cytosol] + Reduced glutathione [cytosol] + H2O [cytosol] → ADP [cytosol] + Reduced glutathione [periplasm] + H+ [cytosol] + Phosphate [cytosol]. Glutathione export via ABC system (cytoplasm to periplasm), encoded by k141_13_65 or k141_163_45 or (k141_163_45 and k141_33_24) or (k141_163_45 and k141_82_48).
- Guanine [periplasm] + H+ [periplasm] → Guanine [cytosol] + H+ [cytosol]. Guanine transport in via proton symport (periplasm), encoded by k141_107_18.
- Guanine [periplasm] ⇌ Guanine [cytosol]. Guanine transport via diffusion (periplasm), encoded by k141_107_18.
- H2O [periplasm] ⇌ H2O [cytosol]. H2O transport via diffusion (periplasm), encoded by k141_71_2 (can also be spontaneous).
- Hydrogen [periplasm] ⇌ Hydrogen [cytosol]. Hydrogen transport diffusion (periplasm), spontaneous (no gene).
- Mercury charged 2 [periplasm] → Mercury charged 2 [cytosol]. Mercury  Hg2  transport via diffusion  periplasm to cytoplasm, no gene assigned.
- ATP [cytosol] + H2O [cytosol] + L-Histidine [periplasm] → ADP [cytosol] + H+ [cytosol] + L-Histidine [cytosol] + Phosphate [cytosol]. L-histidine transport via ABC system (periplasm) (EC 3.6.3.21), encoded by k141_33_6.
- ATP [cytosol] + H2O [cytosol] + L-Isoleucine [periplasm] → ADP [cytosol] + H+ [cytosol] + L-Isoleucine [cytosol] + Phosphate [cytosol]. L-isoleucine transport via ABC system (periplasm), encoded by k141_33_6 or k141_33_8 or k141_60_29 or (k141_33_8 and k141_5_133).
- H+ [periplasm] + Indole [periplasm] → H+ [cytosol] + Indole [cytosol]. Indole transport via proton symport, irreversible (periplasm), encoded by k141_13_16 or (k141_13_16 and k141_147_22).
- L-alanine-L-glutamate [periplasm] + H+ [periplasm] → L-alanine-L-glutamate [cytosol] + H+ [cytosol]. L-alanyl-L-glutamate transport in via proton symport (periplasm), no gene assigned.
- ATP [cytosol] + H2O [cytosol] + L-Leucine [periplasm] → ADP [cytosol] + H+ [cytosol] + L-Leucine [cytosol] + Phosphate [cytosol]. L-leucine transport via ABC system (periplasm), encoded by k141_33_6 or k141_33_8 or k141_60_29 or (k141_33_8 and k141_5_133).
- H+ [periplasm] + L-Lyxose [periplasm] → H+ [cytosol] + L-Lyxose [cytosol]. L-Lyxose transport via proton symport (periplasm), encoded by k141_88_68.
- H+ [periplasm] + L-Lactate [periplasm] → H+ [cytosol] + L-Lactate [cytosol]. L-lactate reversible transport via proton symport (periplasm), encoded by k141_16_105.
- ATP [cytosol] + H2O [cytosol] + Maltohexaose [periplasm] → ADP [cytosol] + H+ [cytosol] + Maltohexaose [cytosol] + Phosphate [cytosol]. Maltohexaose transport via ABC system (periplasm), no gene assigned.
- Maltose [periplasm] + Phosphoenolpyruvate [cytosol] → Maltose 6'-phosphate [cytosol] + Pyruvate [cytosol]. Maltose transport via PEP:Pyr PTS (periplasm), encoded by k141_154_63.
- 3 H+ [periplasm] + L-Malate [periplasm] → 3 H+ [cytosol] + L-Malate [cytosol]. Malate transport via proton symport (3 H) (periplasm), encoded by k141_16_28.
- D-Mannose [periplasm] + Phosphoenolpyruvate [cytosol] → D-Mannose 6-phosphate [cytosol] + Pyruvate [cytosol]. D-mannose transport via PEP:Pyr PTS (periplasm), encoded by k141_154_63.
- H+ [periplasm] + Melibiose [periplasm] → H+ [cytosol] + Melibiose [cytosol]. Melibiose transport in via symport (periplasm), encoded by k141_144_8.
- Methanol [periplasm] ⇌ Methanol [cytosol]. Methanol reversible transport via diffusion (periplasm), spontaneous (no gene).
- H+ [periplasm] + 1-O-methyl-Beta-D-glucuronate [periplasm] → H+ [cytosol] + 1-O-methyl-Beta-D-glucuronate [cytosol]. 1-O-methyl-Beta-D-glucuronate transport via proton symport (periplasm), encoded by k141_144_8.
- ATP [cytosol] + H2O [cytosol] + L-Methionine [periplasm] → ADP [cytosol] + H+ [cytosol] + L-Methionine [cytosol] + Phosphate [cytosol]. L-methionine transport via ABC system (periplasm), encoded by k141_154_58 or k141_2_37 or k141_33_6 or k141_57_28 or (k141_2_37 and k141_93_14) or (k141_57_28 and k141_93_14).
- H+ [periplasm] + Magnesium [periplasm] → H+ [cytosol] + Magnesium [cytosol]. Magnesium transport in via proton symport (periplasm), encoded by k141_16_115.
- ATP [cytosol] + H2O [cytosol] + Methanesulfonate [periplasm] → ADP [cytosol] + H+ [cytosol] + Methanesulfonate [cytosol] + Phosphate [cytosol]. Methanesulfonate transport via ABC system (periplasm), encoded by k141_16_32.
- M-Xylene [periplasm] ⇌ M-Xylene [cytosol]. Passive diffusion, no gene assigned.
- Nitrogen [periplasm] ⇌ Nitrogen [cytosol]. Nitrogen exchange, diffusion (periplasm), no gene assigned.

Subsystem: Transport, Inner Membrane